AGORA2 Enterococcus faecium UAA210: Purine catabolism
Organism: Enterococcus faecium UAA210
8 reactions and 7 genes.

- 5-amino-1-(5-phospho-D-ribosyl)imidazole-4-carboxylate + H+ → 5-amino-1-(5-phospho-D-ribosyl)imidazole + CO2 in the cytosol. 5aizc decarboxylase (EC 4.1.1.21), encoded by (UE9_RS10985 and UE9_RS10980) or UE9_RS10980 or UE9_RS10985. MetaNetX MNXR81638.
- Adenosine + H2O → Adenine + D-ribose in the cytosol. adenosine hydrolase (EC 3.2.2.8), encoded by UE9_RS11805. MetaNetX MNXR68287.
- 2-deoxyadenosine + phosphate ⇌ 2-Deoxy-D-ribose 1-phosphate + Adenine in the cytosol. Purine-Nucleoside Phosphorylase (Deoxyadenosine) (EC 2.4.2.1), encoded by UE9_RS03665 or UE9_RS03670. Rhea 27745; KEGG R02557; MetaNetX MNXR103344.
- Deoxyguanosine + phosphate ⇌ 2-Deoxy-D-ribose 1-phosphate + Guanine in the cytosol. Purine-Nucleoside Phosphorylase (Deoxyguanosine) (EC 2.4.2.1, 2.4.2.4), encoded by UE9_RS03670 or UE9_RS03665. Rhea 27741; KEGG R01969; MetaNetX MNXR103346.
- Deoxyinosine + phosphate ⇌ 2-Deoxy-D-ribose 1-phosphate + Hypoxanthine in the cytosol. Purine-Nucleoside Phosphorylase (Deoxyinosine) (EC 2.4.2.1, 2.4.2.4), encoded by UE9_RS03670 or UE9_RS03665. Rhea 27753; KEGG R02748; MetaNetX MNXR103348.
- Inosine + phosphate ⇌ Hypoxanthine + alpha-D-Ribose 1-phosphate in the cytosol. Purine-Nucleoside Phosphorylase (Inosine) (EC 2.4.2.1, 2.4.2.15), encoded by UE9_RS03670 or UE9_RS03665. Rhea 27649; KEGG R01863; MetaNetX MNXR103347.
- Guanosine + phosphate ⇌ Guanine + alpha-D-Ribose 1-phosphate in the cytosol. Purine-Nucleoside Phosphorylase (Guanosine) (EC 2.4.2.1, 2.4.2.15), encoded by UE9_RS03665 or UE9_RS03670. Rhea 13236; KEGG R02147; MetaNetX MNXR103345.
- 5-Phospho-alpha-D-ribose 1-diphosphate + Xanthine → Diphosphate + Xanthosine 5-phosphate in the cytosol. xanthine phosphoribosyltransferase (EC 2.4.2.22, 2.4.2.8), encoded by UE9_RS05585 or UE9_RS10995. KEGG R02142; MetaNetX MNXR105243.